Arachidonic acid metabolism in Zea mays
Subsystem of all_models_refined (auz107/DS_Lab), a genome-scale metabolic model of Zea mays. It holds 7 reactions and 10 genes.
The model file names no subsystems; reactions are grouped by the subsystem or pathway that their identifiers have in BiGG, VMH, KEGG or MetaCyc, so a group may be only a fragment of its pathway.

1. Arachidonate:oxygen 15-oxidoreductase (R01593_c)
   Oxygen + (5Z,8Z,11Z,14Z)-Icosatetraenoic acid <=> 15(S)-HPETE  (cytosol)

2. Glutathione: 15-HPETE oxidoreductase (R07035_c)
   2 Glutathione + 15(S)-HPETE => H2O + Glutathione disulfide + (15S)-15-Hydroxy-5,8,11-cis-13-trans-eicosatetraenoate  (cytosol)
   Genes: GRMZM2G042269

3. Arachidonate:oxygen 5-oxidoreductase (R01595_c)
   Oxygen + (5Z,8Z,11Z,14Z)-Icosatetraenoic acid <=> 5(S)-HPETE  (cytosol)
   Genes: LOC541990 or LOC541990 or LOC100216831 or LOC541990 or LOC103650740 or LOC542587 or LOC103650740 or LOC542587 or LOC541990 or LOC541990 or LOC541828 or LOC541991

4. arachidonate:oxygen 5-oxidoreductase (R03058_c)
   5(S)-HPETE <=> H2O + Leukotriene A4  (cytosol)
   Genes: LOC541990 or LOC541990 or LOC100216831 or LOC541990 or LOC103650740 or LOC542587 or LOC103650740 or LOC542587 or LOC541990 or LOC541990 or LOC541828 or LOC541991

5. (7E,9E,11Z,14Z)-(5S,6S)-5,6-Epoxyicosa-7,9,11,14-tetraenoate hydrolase (R03057_c)
   H2O + Leukotriene A4 => Leukotriene B4  (cytosol)
   Genes: LOC100282098

6. Glutathione: 5-HPETE oxidoreductase (R07034_c)
   2 Glutathione + 5(S)-HPETE => H2O + Glutathione disulfide + 5(S)-HETE  (cytosol)
   Genes: AC196475.3_FG

7. (5-Glutamyl)-peptide:amino-acid 5-glutamyltransferase (R03867_c)
   Leukotriene C4 + Amino acid => Leukotriene D4 + 5-L-Glutamyl amino acid  (cytosol)
   Genes: LOC100284739